universe_draft (cdanielmachado/carveme): genome-scale metabolic model of an organism or community that the file does not name
File universe_draft.xml.gz in the GitHub repository cdanielmachado/carveme.

The model has 13959 reactions, 9163 metabolites and 0 genes. Metabolites by compartment: cytosol 4132, extracellular space 1139, mitochondria 817, periplasm 590, endoplasmic reticulum 558, golgi apparatus 496, chloroplast 457, peroxisome/glyoxysome 385, lysosome 271, nucleus 202, thylakoid 48, eyespot 24, vacuole 24, flagellum 19, intermembrane space of mitochondria 1.
The model file names no subsystems; reactions are grouped by the subsystem or pathway that their identifiers have in BiGG, VMH, KEGG or MetaCyc, so a group may be only a fragment of its pathway.

Subsystems (reactions, genes):
- Transport, extracellular: 1716, 0
- Glycerophospholipid metabolism: 455, 0
- Transport, Inner Membrane: 442, 0
- Transport, Mitochondrial: 403, 0
- Transport: 402, 0
- Reactions with no subsystem: 392, 0
- Glycerolipid metabolism: 354, 0
- Transport, Outer Membrane Porin: 299, 0
- Fatty acid oxidation: 289, 0
- Cofactor and Prosthetic Group Biosynthesis: 278, 0
- Alternate Carbon Metabolism: 266, 0
- EICOSANOID METABOLISM: 247, 0
- N-Glycan biosynthesis: 233, 0
- Sphingolipid metabolism: 211, 0
- Cell Envelope Biosynthesis: 179, 0
- Transport, Endoplasmic Reticular: 172, 0
- Nucleotide Salvage Pathway: 171, 0
- Inorganic Ion Transport and Metabolism: 157, 0
- Transport, Peroxisomal: 153, 0
- Expanded Glycerophospholipid metabolism: 150, 0
- Lipopolysaccharide Biosynthesis / Recycling: 144, 0
- Inositol phosphate metabolism: 140, 0
- Transport, Golgi Apparatus: 130, 0
- Oxidative Phosphorylation: 129, 0
- Transport, chloroplast: 119, 0
- Fatty Acid Metabolism: 118, 0
- Fatty acid biosynthesis: 115, 0
- Carnitine shuttle: 113, 0
- Tyrosine metabolism: 110, 0
- Nucleotides: 110, 0
- Arginine and proline metabolism: 101, 0
- Fatty acid synthesis: 100, 0
- Transport, Lysosomal: 97, 0
- R Group Synthesis: 94, 0
- Transport, Nuclear: 92, 0
- Transport, Outer Membrane: 86, 0
- Folate Metabolism: 85, 0
- Amino acids and related molecules: 81, 0
- VITAMIN A METABOLISM: 80, 0
- Expanded Phospholipid metabolism: 80, 0
- Glycolysis / Gluconeogenesis: 78, 0
- Porphyrin and chlorophyll metabolism: 78, 0
- Keratan sulfate degradation: 75, 0
- Pyruvate metabolism: 74, 0
- Arachidonic acid metabolism: 73, 0
- Bile acid synthesis: 72, 0
- Transport, mitochondria: 70, 0
- Expanded DAG metabolism: 70, 0
- Tryptophan metabolism: 68, 0
- Steroid Metabolism: 68, 0
- Membrane Lipid Metabolism: 68, 0
- Valine, leucine, and isoleucine metabolism: 67, 0
- Purine metabolism: 65, 0
- Keratan sulfate biosynthesis: 59, 0
- Membrane Metabolism: 54, 0
- Carbohydrates and related molecules: 54, 0
- Methionine Metabolism: 53, 0
- Cholesterol metabolism: 52, 0
- Starch and sucrose metabolism: 50, 0
- Cysteine Metabolism: 50, 0
- ANDROGEN AND ESTROGEN SYNTHESIS AND METABOLISM: 50, 0
- Glycine, serine and threonine metabolism: 49, 0
- Tyrosine, Tryptophan, and Phenylalanine Metabolism: 49, 0
- Blood Group Biosynthesis: 46, 0
- BLOOD GROUP SYNTHESIS: 46, 0
- UREA CYCLE: 45, 0
- Chondroitin / heparan sulfate biosynthesis: 45, 0
- Lysine metabolism: 44, 0
- Histidine metabolism: 44, 0
- Glycosylphosphatidylinositol (GPI)-anchor biosynthesis: 44, 0
- PHOSPHATIDYLINOSITOL PHOSPHATE METABOLISM: 44, 0
- Chondroitin sulfate degradation: 44, 0
- Nitrogen metabolism: 43, 0
- Bile Acid Biosynthesis: 41, 0
- Fatty Acid Degradation: 40, 0
- Murein Recycling: 39, 0
- Biosynthesis of steroids: 39, 0
- Galactose metabolism: 39, 0
- Purine and Pyrimidine Biosynthesis: 39, 0
- Lipid & Cell Wall Metabolism: 39, 0
- Vitamins & Cofactor Biosynthesis: 37, 0
- O-Glycan biosynthesis: 37, 0
- Citric Acid Cycle: 37, 0
- tRNA charging: 37, 0
- Lipids: 36, 0
- Selenoamino acid metabolism: 36, 0
- Carotenoid biosynthesis: 36, 0
- Fructose and mannose metabolism: 35, 0
- Phospholipid Biosynthesis: 34, 0
- Pyrimidine metabolism: 34, 0
- Fatty acid activation: 34, 0
- Sterol Metabolism: 33, 0
- Fatty acid elongation: 32, 0
- Pentose phosphate pathway: 32, 0
- Threonine and Lysine Metabolism: 31, 0
- Energy Metabolism: 31, 0
- Glutamate metabolism: 30, 0
- Alanine and Aspartate Metabolism: 29, 0
- Propanoate metabolism: 27, 0
- PHAs Metabolism: 27, 0
- Heparan sulfate degradation: 27, 0
- Aromatic Compound degradation: 26, 0
- Complex Alcohol Metabolism: 26, 0
- Aminosugar metabolism: 26, 0
- Valine, leucine and isoleucine degradation: 26, 0
- Triacylglycerol Synthesis: 26, 0
- Transport, Vacuolar: 26, 0
- Aromatic Compounds Degradation, Toluene Pathway: 25, 0
- Vitamins and Cofactor Biosynthesis: 25, 0
- Xenobiotics metabolism: 25, 0
- Central Metabolism: 23, 0
- Aromatic Compounds Degradation, B Ketoadipate pathway: 23, 0
- Galactolipids metabolism: 23, 0
- Mycolic Acid Biosynthesis: 23, 0
- VITAMIN E METABOLISM: 23, 0
- Butanoate metabolism: 22, 0
- Phenylalanine, tyrosine and tryptophan biosynthesis: 22, 0
- Urea cycle/amino group metabolism: 21, 0
- Sulfur metabolism: 21, 0
- Photosynthesis: 21, 0
- beta-Alanine metabolism: 20, 0
- Pantothenate and CoA biosynthesis: 20, 0
- Amino Acid Metabolism: 20, 0
- Methanogenesis: 20, 0
- Glyoxylate and dicarboxylate metabolism: 20, 0
- Nucleotides and nucleic acids: 19, 0
- Fatty acid oxidation, peroxisome: 19, 0
- Peptidoglycan Metabolism: 19, 0
- Quinone Biosynthesis: 18, 0
- Coenzyme B Biosynthesis: 18, 0
- Pentose and glucuronate interconversions: 18, 0
- Transport, thylakoid lumen: 18, 0
- Glycine and Serine Metabolism: 18, 0
- Redox Metabolism: 18, 0
- Ascorbate and aldarate metabolism: 18, 0
- NAD Metabolism: 18, 0
- Purine catabolism: 18, 0
- Pyrimidine catabolism: 17, 0
- CYP Metabolism: 17, 0
- Riboflavin metabolism: 17, 0
- Folate biosynthesis: 16, 0
- Aromatic Acid Breakdown: 16, 0
- Ubiquinone Biosynthesis: 16, 0
- Murein Biosynthesis: 16, 0
- N-Glycan Degradation: 16, 0
- Glutathione metabolism: 16, 0
- Retinol metabolism: 16, 0
- Tetrahydramethanopterin Biosynthesis: 16, 0
- Vitamin D: 15, 0
- Transport, glyoxysome: 14, 0
- VITAMIN D METABOLISM: 14, 0
- Methionine and cysteine metabolism: 14, 0
- One carbon pool by folate: 14, 0
- LINOLEATE METABOLISM: 14, 0
- Glyoxylate Metabolism: 13, 0
- Anaplerotic Reactions: 13, 0
- Mannan Metabolism: 13, 0
- Phospholipid Metabolism: 12, 0
- Taurine and hypotaurine metabolism: 12, 0
- Transport, eyespot: 12, 0
- Nucleotide Metabolism: 12, 0
- Diacylglycerol Synthesis: 12, 0
- Thiamine metabolism: 12, 0
- Coenzymes and prosthetic groups: 12, 0
- Biotin metabolism: 12, 0
- Dietary fiber binding: 12, 0
- Spectral decomposition: 12, 0
- TETRAHYDROBIOPTERIN METABOLISM: 12, 0
- Glycosphingolipid metabolism: 12, 0
- 4 hydroxyphenylacetate catabolism: 11, 0
- Other Amino Acid Metabolism: 11, 0
- Fatty acid elongation in mitochondria: 11, 0
- Drug metabolism - cytochrome P450: 11, 0
- Cell wall: 11, 0
- NAD Biosynthesis: 11, 0
- Drug metabolism - other enzymes: 10, 0
- TCA cycle: 10, 0
- Phenylalanine metabolism: 10, 0
- Steroid biosynthesis: 10, 0
- ROS Detoxification: 10, 0
- Glycerolipid Synthesis: 10, 0
- Membrane bioenergetics: 10, 0
- LPS Biosynthesis: 10, 0
- Sulfolipid Biosynthesis: 10, 0
- Nucleic acid degradation: 9, 0
- Methylglyoxal Metabolism: 9, 0
- Valine, leucine and isoleucine biosynthesis: 9, 0
- Carbohydrate Metabolism: 9, 0
- Starch metabolism: 9, 0
- Nicotinate and nicotinamide metabolism: 9, 0
- Limonene and pinene degradation: 9, 0
- Pyrimidine synthesis: 9, 0
- Carbon fixation: 9, 0
- Phosphate and sulfur: 9, 0
- Glycine, serine, alanine, and threonine metabolism: 9, 0
- Cysteine and methionine metabolism: 8, 0
- Transport of unknown mechanism: 8, 0
- Respiratory chain: 8, 0
- C5-Branched dibasic acid metabolism: 8, 0
- Terpenoid backbone biosynthesis: 8, 0
- Tetrahydrobiopterin: 8, 0
- Amino sugar and nucleotide sugar metabolism: 7, 0
- Peptidoglycan biosynthesis: 7, 0
- ATP-driven transport: 7, 0
- Putative Transporters: 7, 0
- Ubiquinone and other pterpenoids biosynthesis: 7, 0
- Glycoprotein Metabolism: 7, 0
- CoA Catabolism: 7, 0
- COA SYNTHESIS: 7, 0
- Sterol Biosynthesis: 7, 0
- Transport, flagella: 7, 0
- Lipopolysaccharide biosynthesis: 7, 0
- Aromatic Compounds Degradation, Nicotinic acid pathway: 6, 0
- Arabinogalactan biosynthesis: 6, 0
- Secondary transporters: 6, 0
- Coenzyme M Biosynthesis: 6, 0
- Polyprenyl Metabolism: 6, 0
- Inositol Metabolism: 6, 0
- PROTEIN PRODUCTION: 6, 0
- Metal Respiration: 6, 0
- Xylan Metabolism: 6, 0
- Glycolysis / Gluconeogenesis;Carbon fixation: 6, 0
- Other function: 5, 0
- Transport, nucleus: 5, 0
- Transport, Golgi: 5, 0
- Heme Biosynthesis: 5, 0
- Nucleotide interconversion: 5, 0
- Polyamine metabolism: 5, 0
- Murein lpp biosynthesis: 5, 0
- Wood Ljungadhl Pathway: 5, 0
- Alkaloid biosynthesis II: 5, 0
- Hyaluronan metabolism: 5, 0
- Glucan Metabolism: 5, 0
- Glycolysis / Gluconeogenesis;Alanine and aspartate metabolism: 5, 0
- Vitamin B6 metabolism: 5, 0
- Linoleic acid metabolism: 4, 0
- Glycolysis: 4, 0
- Biosynthesis of unsaturated fatty acids: 4, 0
- Transport, Glycosomal: 4, 0
- Alternate Carbon source: 4, 0
- Aminosugars metabolism: 4, 0
- Lysine biosynthesis: 4, 0
- Arginine and proline metabolism;Urea cycle and metabolism of amino groups: 4, 0
- Heme Degradation: 4, 0
- Vitamin B12 metabolism: 4, 0
- Cellulose Metabolism: 4, 0
- Aromatic Compounds Degradation, Gallic acid Metabolism: 4, 0
- Ubiquinone Metabolism: 4, 0
- Pentose phosphate pathway;Carbon fixation: 4, 0
- 1 2 Propanediol Catabolism: 3, 0
- Lipid Metabolism: 3, 0
- penicillin breakdown: 3, 0
- SOB reactions: 3, 0
- Cofactor and Prosthetic Group Metabolism: 3, 0
- Purine metabolism (De novo): 3, 0
- Alanine, aspartate and glutamate metabolism: 3, 0
- Arabinose Metabolism: 3, 0
- Glycine, serine and threonine metabolism;Lysine biosynthesis: 3, 0
- Valine, leucine and isoleucine degradation;Valine, leucine and isoleucine biosynthesis: 3, 0
- Transport, ABC system: 3, 0
- Methane metabolism: 3, 0
- Cofactor recycling: 3, 0
- D-Alanine metabolism: 3, 0
- Anaplerotic Pathway: 3, 0
- Phenolic glycolipid biosynthesis: 3, 0
- Teichoic acid biosynthesis: 3, 0
- Glutamate metabolism;Nitrogen metabolism: 3, 0
- CHONDROITIN SYNTHESIS: 3, 0
- Alternate Carbon and Nitrogen source, Dipeptide Metabolism: 3, 0
- Pyruvate metabolism;Glyoxylate metabolism: 3, 0
- Nitrogen metabolism;Histidine metabolism: 3, 0
- Cell wall biosynthesis: 3, 0
- Urea cycle and metabolism of amino groups: 2, 0
- PHB byosynthesis: 2, 0
- Alternate Carbon: 2, 0
- Purine synthesis: 2, 0
- aminophosphonate metabolism: 2, 0
- Urea degradation: 2, 0
- Menaquinone Biosynthesis: 2, 0
- Methionine Salvage: 2, 0
- tRNA Metabolism: 2, 0
- Stilbene, coumarine and lignin biosynthesis: 2, 0
- Alternate Carbon and Nitrogen source, Amines and Polyamines Metabolism: 2, 0
- Cofactor and Prosthetic Group Biosynthesis, Porphyrin and Chlorophyll Metabolism: 2, 0
- cyanophycin metabolism: 2, 0
- D-arg and D-orn metabolism: 2, 0
- Vitamin C metabolism: 2, 0
- Pyrimidine Biosynthesis: 2, 0
- Phenylacetyl-CoA pathway: 2, 0
- Lipid Biosynthesis: 2, 0
- iron metabolism: 2, 0
- Proline Metabolism: 2, 0
- Glutamate metabolism;Glutathione metabolism: 2, 0
- Glutamate metabolism;Nitrogen metabolism;Arginine and proline metabolism: 2, 0
- High-mannose type N-glycan biosynthesis: 2, 0
- Calvin cycle/Pentose phosphate pathway: 2, 0
- Transport: Thylakoid Membrane: 2, 0
- Nitrite metabolism: 2, 0
- TCA cycle;CO2 fixation: 2, 0
- Channel-type facilitator: 2, 0
- Laminarine Metabolism: 2, 0
- Glyoxylate metabolism;Pyruvate metabolism: 2, 0
- TCA cycle;Carbon fixation;CO2 fixation: 2, 0
- Mannitol Metabolism: 2, 0
- Sugar Metabolism: 2, 0
- Oxidoreduction of electron transfer metabolites: 2, 0
- Nitrate Reduction Pathway: 2, 0
- Cofactor biosynthesis: Vitamin B12: 2, 0
- Glycolysis / Gluconeogenesis;Pyruvate metabolism: 2, 0
- Gluconeogenesis: 2, 0
- CoA Biosynthesis: 2, 0
- Respiration: 2, 0
- LIPOATE METABOLISM: 2, 0
- Cysteine metabolism;Sulfur metabolism: 2, 0
- Cofactor Metabolism: 2, 0
- Glycogen and sucrose metabolism: 2, 0
- Glycolipid Synthesis: 2, 0
- Nucleotide sugar metabolism: 2, 0
- 2PG transport: 1, 0
- Ubiquinone and other terpenoid-quinone biosynthesis: 1, 0
- Benzoate degradation: 1, 0
- 3PG transport: 1, 0
- Energy Production and Conversion: 1, 0
- Alternate Carbon, Butanediol Metabolism: 1, 0
- Pyruvate Met: 1, 0
- Cofactor biosynthesis: Riboflavin biosynthesis: 1, 0
- IMP Biosynthesis: 1, 0
- Stickland Reaction: 1, 0
- Methionine metabolism;Urea cycle and metabolism of amino groups: 1, 0
- Cofactor and Prosthetic Group Biosynthesis, Pantothenate and CoA Biosynthesis: 1, 0
- ARG transport: 1, 0
- Asparagine metabolism: 1, 0
- Alanine and aspartate metabolism;Glycine, serine and threonine metabolism: 1, 0
- Alanine and aspartate metabolism;Nitrogen metabolism: 1, 0
- queuosine biosynthesis: 1, 0
- Nucleotide sugars metabolism: 1, 0
- Sulfite metabolism: 1, 0
- UTP/CTP de novo Synthesis: 1, 0
- AMINO ACID DERIVATIVE: 1, 0
- Phylloquinone biosynthesis: 1, 0
- Amino acid metabolism: Cysteine and Methionine metabolism: 1, 0
- Vitamin B2 metabolism: 1, 0
- Iron uptake and metabolism: 1, 0
- Terpenoid Biosynthesis: 1, 0
- DGLU transport: 1, 0
- GlycolysisGluconeogenesis: 1, 0
- Glycogen Metabolism: 1, 0
- Hydrogen production: 1, 0
- --: 1, 0
- Citrate cycle (TCA cycle): 1, 0
- ICIT transport: 1, 0
- Nicotinic acid pathway: 1, 0
- Carbon fixation;Pyruvate metabolism: 1, 0
- Cofactor biosynthesis: Folate biosynthesis: 1, 0
- Other: 1, 0
- NO3 transport: 1, 0
- Biomass and maintenance functions: 1, 0
- ORN transport: 1, 0
- Photorespiration/Glyoxylate Degredation: 1, 0
- Glycolysis / Gluconeogenesis;Alanine and aspartate metabolism;Glycine, serine and threonine metabolism: 1, 0
- Glyoxylate Biosynthesis: 1, 0
- Homogentisate Pathway: 1, 0
- Tyr, Phe, Trp Biosynthesis: 1, 0
- TCA cycle;Pyruvate metabolism;Carbon fixation: 1, 0
- Aromatic Compounds Degradation, Phenylacetyl CoA Catabolom: 1, 0
- Amino acid metabolism: Proline and Arginine metabolism: 1, 0
- Protein synthesis: 1, 0
- Translation: 1, 0
- Pyridoxine Metabolism: 1, 0
- Pyruvate metabolism;CO2 fixation: 1, 0
- Raffinose Metabolism: 1, 0
- Heme synthesis: 1, 0
- LPS Biosynthesis - adphep: 1, 0
- siderophore biosynthesis: 1, 0
- PEP-dependent transporter: 1, 0
- Porphyrin Metabolism: 1, 0
- SPERMINE DEGRADATION: 1, 0
- SUCC transport: 1, 0
- TCA cycle;Oxidative phosphorylation: 1, 0
- FUM transport: 1, 0
- SUC transport: 1, 0
- Sulfur Cysteine and methionine metabolism: 1, 0
- Thiamin Biosynthesis: 1, 0
- Xylose Metabolism: 1, 0

Biomass reaction Spectral decomposition of growth room: Photon (380 to 750 nm, visible spectrum) [extracellular space] <=> 4.11266e-05 Photon (281 to 306 nm, UVB) [cytosol] + 0.0754123 Photon (406 to 454 nm, indigo/blue) [thylakoid] + 0.117406 Photon (378 to 482 nm, violet/blue) [thylakoid] + 0.0830332 Photon (417 to 472 nm, indigo/blue) [chloroplast] + 0.0941283 Photon (451 to 526 nm, blue/green) [eyespot] + 0.20333 Photon (608 to 666 nm, orange/red) [chloroplast] + 0.0570026 Photon (659 to 684 nm, red) [thylakoid] + 0.0643077 Photon (662 to 691 nm, red) [thylakoid]